# Arginine biosynthesis - Thermococcus sp. 5-4
KEGG pathway thh00220
Organism: Thermococcus sp. 5-4 (Prokaryotes > Archaea > Methanobacteriota > Thermococcus)
Genes are placed on KEGG's reference pathway by orthology. The organism may not use every step.
Class: Metabolism > Amino acid metabolism

Reactions
  N-Acetyl-L-citrulline => L-Citrulline. N-Acetyl-L-citrulline + H2O <=> Acetate + L-Citrulline (R09107, EC 3.5.1.16). Catalysed by acetylornithine deacetylase: CDI07_05335.
  Ammonia => L-Glutamine. ATP + L-Glutamate + Ammonia <=> ADP + Orthophosphate + L-Glutamine (R00253, EC 6.3.1.2). Catalysed by glutamine synthetase: glnA (CDI07_09785).
  Carbamoyl phosphate => L-Citrulline. Carbamoyl phosphate + L-Ornithine <=> Orthophosphate + L-Citrulline (R01398, EC 2.1.3.3). Catalysed by ornithine carbamoyltransferase: argF (CDI07_02830).
  N-Acetylornithine => L-Ornithine. N-Acetylornithine + H2O <=> Acetate + L-Ornithine (R00669, EC 3.5.1.16). Catalysed by acetylornithine deacetylase: CDI07_05335.
  L-Glutamate <=> Ammonia. L-Glutamate + NAD+ + H2O <=> 2-Oxoglutarate + Ammonia + NADH + H+ (R00243, EC 1.4.1.3). Catalysed by glutamate dehydrogenase (NAD(P)+): CDI07_01505.
  Ammonia <=> Carbamoyl phosphate. ATP + Ammonia + HCO3- <=> ADP + Carbamoyl phosphate + H2O (R00150, EC 2.7.2.2). Catalysed by carbamate kinase: arcC (CDI07_07160).
  L-Glutamate <=> Ammonia. L-Glutamate + NADP+ + H2O <=> 2-Oxoglutarate + Ammonia + NADPH + H+ (R00248, EC 1.4.1.3). Catalysed by glutamate dehydrogenase (NAD(P)+): CDI07_01505.
  L-Glutamine => Ammonia. L-Glutamine + H2O <=> L-Glutamate + Ammonia (R00256, EC 3.5.1.2). Catalysed by phosphoribosylformylglycinamidine synthase subunit PurQ / glutaminase: purQ (CDI07_00160).
  2-Oxoglutarate => L-Glutamate. L-Aspartate + 2-Oxoglutarate <=> Oxaloacetate + L-Glutamate (R00355, EC 2.6.1.1). Catalysed by aspartate aminotransferase: CDI07_06895.

Other genes on the map
  CDI07_01870: alanine aminotransferase [K28204; EC 2.6.1.-]
